1400147.3 (emmamglass/ProbioticsAndWomensHealth): Exchange and demand reactions
Organism: Enterobacter cloacae UCI 24
46 reactions.

Boundary reactions, extracellular, both ways: L-Phenylalanine; Phosphate; Malonate; Fe2+; Deoxycytidine; BIOT; Ca2+; Adenosine; Co2+; Folate; L-Histidine; L-Methionine; L-Tyrosine; Thiamin; Nicotinamide; L-Tryptophan; Mg; K+; Citrulline; Citrate; Choline; Pyridoxol; Mn2+; Cl-; Na+; L-Cysteine; Isocitrate; L-Leucine; Riboflavin; H+; H2O; L-Alanine; L-Arginine; L-Asparagine; L-Aspartate; L-Glutamine; L-Glutamate; Glycine; L-Isoleucine; L-Lysine; L-Proline; L-Serine; L-Threonine; L-Valine; D-Glucose.
Boundary reactions, cytosol, leaves the system: Biomass.